One subsystem of E. coli iJR904 (bioasp/meneco-pp), a genome-scale metabolic model of an organism or community that the file does not name: 246 reactions (part 2 of 2).
The model file names no subsystems; reactions are grouped by the subsystem or pathway that their identifiers have in BiGG, VMH, KEGG or MetaCyc, so a group may be only a fragment of its pathway.

- ATP C10H12N5O13P3 [cytosol] + H2O [cytosol] + Glycerol 3-phosphate [periplasm] → ADP C10H12N5O10P2 [cytosol] + H+ [cytosol] + Phosphate [cytosol] + Glycerol 3-phosphate [cytosol]. Sn-Glycerol 3-phosphate transport via ABC system (periplasm) (EC 3.6.3.20), no gene assigned.
- Phosphate [cytosol] + Glycerol 3-phosphate [periplasm] → Phosphate [periplasm] + Glycerol 3-phosphate [cytosol]. Glycerol-3-phosphate : phosphate antiporter (periplasm), no gene assigned.
- (R)-Glycerate [periplasm] + H+ [periplasm] ⇌ H+ [cytosol] + (R)-Glycerate [cytosol]. D-glycerate transport via proton symport, reversible (periplasm), no gene assigned.
- Glycolate C2H3O3 [periplasm] + H+ [periplasm] ⇌ H+ [cytosol] + Glycolate C2H3O3 [cytosol]. Glycolate transport via proton symport, reversible (periplasm), no gene assigned.
- Glycolate C2H3O3 [periplasm] + Sodium [periplasm] → Sodium [cytosol] + Glycolate C2H3O3 [cytosol]. Glycolate transport via sodium symport (periplasm), no gene assigned.
- Glycerol [cytosol] ⇌ Glycerol [periplasm]. Glycerol transport via channel (periplasm), no gene assigned.
- Glycine [periplasm] + H+ [periplasm] → H+ [cytosol] + Glycine [cytosol]. Glycine transport in via proton symport (periplasm), no gene assigned.
- Glycine [periplasm] + Sodium [periplasm] → Sodium [cytosol] + Glycine [cytosol]. Glycine transport in via sodium symport (periplasm), no gene assigned.
- Guanosine [periplasm] + H+ [periplasm] → H+ [cytosol] + Guanosine [cytosol]. Guanosine transport in via proton symport (periplasm), no gene assigned.
- Guanine [periplasm] + H+ [periplasm] → H+ [cytosol] + Guanine [cytosol]. Guanine transport in via proton symport (periplasm), no gene assigned.
- H2O [periplasm] ⇌ H2O [cytosol]. H2O transport via diffusion (periplasm), no gene assigned.
- Hydrogen sulfide [cytosol] → Hydrogen sulfide [periplasm]. H2s transport (periplasm), no gene assigned.
- Hydrogen [periplasm] ⇌ Hydrogen [cytosol]. Hydrogen transport diffusion (periplasm), no gene assigned.
- 3-hydroxycinnamic acid [periplasm] + H+ [periplasm] ⇌ H+ [cytosol] + 3-hydroxycinnamic acid [cytosol]. 3-hydroxycinnamic acid transport via proton symport, reversible (periplasm), no gene assigned.
- ATP C10H12N5O13P3 [cytosol] + H2O [cytosol] + his-L [periplasm] → ADP C10H12N5O10P2 [cytosol] + H+ [cytosol] + his-L [cytosol] + Phosphate [cytosol]. L-histidine transport via ABC system (periplasm) (EC 3.6.3.21), no gene assigned.
- H+ [periplasm] + his-L [periplasm] ⇌ H+ [cytosol] + his-L [cytosol]. L-histidine reversible transport via proton symport (periplasm), no gene assigned.
- hom-L [cytosol] + H+ [periplasm] → H+ [cytosol] + hom-L [periplasm]. L-homoserineserine efflux via proton symport, no gene assigned.
- Hypoxanthine [periplasm] ⇌ Hypoxanthine [cytosol]. Hypoxanthine transport (periplasm), no gene assigned.
- H+ [periplasm] + idon-L [periplasm] ⇌ idon-L [cytosol] + H+ [cytosol]. L-idonate transport via proton symport, reversible (periplasm) (EC 3.6.3), no gene assigned.
- ATP C10H12N5O13P3 [cytosol] + H2O [cytosol] + ile-L [periplasm] → ADP C10H12N5O10P2 [cytosol] + H+ [cytosol] + Phosphate [cytosol] + ile-L [cytosol]. L-isoleucine transport via ABC system (periplasm), no gene assigned.
- H+ [periplasm] + ile-L [periplasm] ⇌ H+ [cytosol] + ile-L [cytosol]. L-isoleucine reversible transport via proton symport (periplasm), no gene assigned.
- Myo-Inositol [periplasm] + Sodium [periplasm] → Sodium [cytosol] + Myo-Inositol [cytosol]. Na+/myo-inositol symporter (periplasm), no gene assigned.
- H+ [periplasm] + Inosine [periplasm] → H+ [cytosol] + Inosine [cytosol]. Inosine transport in via proton symport (periplasm), no gene assigned.
- ATP C10H12N5O13P3 [cytosol] + H2O [cytosol] + Isethionic acid [periplasm] → ADP C10H12N5O10P2 [cytosol] + H+ [cytosol] + Isethionic acid [cytosol] + Phosphate [cytosol]. Isethionate transport via ABC system (periplasm), no gene assigned.
- ATP C10H12N5O13P3 [cytosol] + H2O [cytosol] + KDO(2)-lipid IV(A) [cytosol] → ADP C10H12N5O10P2 [cytosol] + H+ [cytosol] + Phosphate [cytosol] + KDO(2)-lipid IV(A) [periplasm]. KDO(2)-lipid IV A transport via ABC system (periplasm), no gene assigned.
- L-alanine-D-glutamate [periplasm] + H+ [periplasm] → H+ [cytosol] + L-alanine-D-glutamate [cytosol]. L-alanyl-D-glutamate transport in via proton symport (periplasm), no gene assigned.
- L-alanine-L-glutamate [periplasm] + H+ [periplasm] → H+ [cytosol] + L-alanine-L-glutamate [cytosol]. L-alanyl-L-glutamate transport in via proton symport (periplasm), no gene assigned.
- H+ [periplasm] + Lactose C12H22O11 [periplasm] ⇌ H+ [cytosol] + Lactose C12H22O11 [cytosol]. Lactose transport via proton symport (periplasm), no gene assigned.
- ATP C10H12N5O13P3 [cytosol] + H2O [cytosol] + leu-L [periplasm] → leu-L [cytosol] + ADP C10H12N5O10P2 [cytosol] + H+ [cytosol] + Phosphate [cytosol]. L-leucine transport via ABC system (periplasm), no gene assigned.
- H+ [periplasm] + leu-L [periplasm] ⇌ leu-L [cytosol] + H+ [cytosol]. L-leucine reversible transport via proton symport (periplasm), no gene assigned.
- H+ [periplasm] + Lipoate [periplasm] → H+ [cytosol] + Lipoate [cytosol]. Lipoate transport via proton symport (periplasm), no gene assigned.
- ATP C10H12N5O13P3 [cytosol] + H2O [cytosol] + lys-L [periplasm] → ADP C10H12N5O10P2 [cytosol] + H+ [cytosol] + Phosphate [cytosol] + lys-L [cytosol]. L-lysine transport via ABC system (periplasm) (EC 3.6.3.21), no gene assigned.
- H+ [periplasm] + lyx-L [periplasm] → H+ [cytosol] + lyx-L [cytosol]. L-Lyxose transport via proton symport (periplasm), no gene assigned.
- 2 H+ [periplasm] + mal-D [periplasm] → 2 H+ [cytosol] + mal-D [cytosol]. D-Malate transport via proton symport (2 H) (periplasm), no gene assigned.
- ATP C10H12N5O13P3 [cytosol] + H2O [cytosol] + Maltohexaose [periplasm] → Maltohexaose [cytosol] + ADP C10H12N5O10P2 [cytosol] + H+ [cytosol] + Phosphate [cytosol]. Maltohexaose transport via ABC system (periplasm), no gene assigned.
- ATP C10H12N5O13P3 [cytosol] + H2O [cytosol] + Maltopentaose [periplasm] → ADP C10H12N5O10P2 [cytosol] + H+ [cytosol] + Phosphate [cytosol] + Maltopentaose [cytosol]. Maltopentaose transport via ABC system (periplasm), no gene assigned.
- ATP C10H12N5O13P3 [cytosol] + H2O [cytosol] + Maltotriose C18H32O16 [periplasm] → ADP C10H12N5O10P2 [cytosol] + Maltotriose C18H32O16 [cytosol] + H+ [cytosol] + Phosphate [cytosol]. Maltotriose transport via ABC system (periplasm) (EC 3.6.3), no gene assigned.
- ATP C10H12N5O13P3 [cytosol] + H2O [cytosol] + Maltose C12H22O11 [periplasm] → ADP C10H12N5O10P2 [cytosol] + H+ [cytosol] + Phosphate [cytosol] + Maltose C12H22O11 [cytosol]. Maltose transport via ABC system (periplasm) (EC 3.6.3.19), no gene assigned.
- Phosphoenolpyruvate [cytosol] + Maltose C12H22O11 [periplasm] → Pyruvate [cytosol] + Maltose 6'-phosphate [cytosol]. Maltose transport via PEP:Pyr PTS (periplasm), no gene assigned.
- 2 H+ [periplasm] + mal-L [periplasm] → 2 H+ [cytosol] + mal-L [cytosol]. Malate transport via proton symport (2 H) (periplasm), no gene assigned.
- 3 H+ [periplasm] + mal-L [periplasm] → 3 H+ [cytosol] + mal-L [cytosol]. Malate transport via proton symport (3 H) (periplasm), no gene assigned.
- 2 Phosphate [cytosol] + D-Mannose 6-phosphate [periplasm] → D-Mannose 6-phosphate [cytosol] + 2 Phosphate [periplasm]. Mannose-6-phosphate transport via phosphate antiport (periplasm), no gene assigned.
- Phosphoenolpyruvate [cytosol] + 2(alpha-D-Mannosyl)-D-glycerate [periplasm] → Pyruvate [cytosol] + 2(alpha-D-Mannosyl-6-phosphate)-D-glycerate [cytosol]. 2-O-alpha-mannosyl-D-glycerate transport via PEP:Pyr PTS (periplasm), no gene assigned.
- Phosphoenolpyruvate [cytosol] + D-Mannose [periplasm] → Pyruvate [cytosol] + D-Mannose 6-phosphate [cytosol]. D-mannose transport via PEP:Pyr PTS (periplasm), no gene assigned.
- H+ [periplasm] + Melibiose C12H22O11 [periplasm] → H+ [cytosol] + Melibiose C12H22O11 [cytosol]. Melibiose transport in via symport (periplasm), no gene assigned.
- Methanol [periplasm] ⇌ Methanol [cytosol]. Methanol reversible transport via diffusion (periplasm), no gene assigned.
- ATP C10H12N5O13P3 [cytosol] + H2O [cytosol] + metsox-S-L [periplasm] → ADP C10H12N5O10P2 [cytosol] + H+ [cytosol] + metsox-S-L [cytosol] + Phosphate [cytosol]. L-methionine S-oxide transport via ABC system (periplasm), no gene assigned.
- ATP C10H12N5O13P3 [cytosol] + H2O [cytosol] + metsox-R-L [periplasm] → metsox-R-L [cytosol] + ADP C10H12N5O10P2 [cytosol] + H+ [cytosol] + Phosphate [cytosol]. L-methionine R-oxide transport via ABC system (periplasm), no gene assigned.
- ATP C10H12N5O13P3 [cytosol] + H2O [cytosol] + met-L [periplasm] → ADP C10H12N5O10P2 [cytosol] + H+ [cytosol] + Phosphate [cytosol] + met-L [cytosol]. L-methionine transport via ABC system (periplasm), no gene assigned.
- Phosphoenolpyruvate [cytosol] + D-Mannitol [periplasm] → Pyruvate [cytosol] + D-Mannitol 1-phosphate [cytosol]. Mannitol transport via PEP:Pyr PTS (periplasm), no gene assigned.
- ATP C10H12N5O13P3 [cytosol] + H2O [cytosol] + Methanesulfonate [periplasm] → Methanesulfonate [cytosol] + ADP C10H12N5O10P2 [cytosol] + H+ [cytosol] + Phosphate [cytosol]. Methanesulfonate transport via ABC system (periplasm), no gene assigned.
- Nicotinate [periplasm] → Nicotinate [cytosol]. Nicotinic acid uptake (periplasm), no gene assigned.
- NMN C11H14N2O8P [periplasm] → NMN C11H14N2O8P [cytosol]. NMN permease (periplasm), no gene assigned.
- H2O [cytosol] + NMN C11H14N2O8P [periplasm] → H+ [cytosol] + Alpha-D-Ribose 5-phosphate [cytosol] + Nicotinamide [cytosol]. NMN transport via NMN glycohydrolase (periplasm) (EC 3.2.2.14), no gene assigned.
- 2 H+ [periplasm] + Orotate C5H3N2O4 [periplasm] → 2 H+ [cytosol] + Orotate C5H3N2O4 [cytosol]. Orotate transport via proton symport (2 H) (periplasm), no gene assigned.
- ATP C10H12N5O13P3 [cytosol] + H2O [cytosol] + 1,2-didodecanoyl-sn-glycerol 3-phosphate [cytosol] → ADP C10H12N5O10P2 [cytosol] + H+ [cytosol] + 1,2-didodecanoyl-sn-glycerol 3-phosphate [periplasm] + Phosphate [cytosol]. Phosphatidate transport via ABC system (n-C12:0, periplasm), no gene assigned.
- ATP C10H12N5O13P3 [cytosol] + H2O [cytosol] + 1,2-ditetradecanoyl-sn-glycerol 3-phosphate [cytosol] → 1,2-ditetradecanoyl-sn-glycerol 3-phosphate [periplasm] + ADP C10H12N5O10P2 [cytosol] + H+ [cytosol] + Phosphate [cytosol]. Phosphatidate transport via ABC system (n-C14:0, periplasm), no gene assigned.
- ATP C10H12N5O13P3 [cytosol] + H2O [cytosol] + 1,2-dihexadecanoyl-sn-glycerol 3-phosphate [cytosol] → ADP C10H12N5O10P2 [cytosol] + H+ [cytosol] + Phosphate [cytosol] + 1,2-dihexadecanoyl-sn-glycerol 3-phosphate [periplasm]. Phosphatidate transport via ABC system (n-C16:0, periplasm), no gene assigned.
- ATP C10H12N5O13P3 [cytosol] + H2O [cytosol] + 1,2-dihexadec-9-enoyl-sn-glycerol 3-phosphate [cytosol] → ADP C10H12N5O10P2 [cytosol] + 1,2-dihexadec-9-enoyl-sn-glycerol 3-phosphate [periplasm] + H+ [cytosol] + Phosphate [cytosol]. Phosphatidate transport via ABC system (n-C16:1, periplasm), no gene assigned.
- ATP C10H12N5O13P3 [cytosol] + H2O [cytosol] + 1,2-dioctadecanoyl-sn-glycerol 3-phosphate [cytosol] → ADP C10H12N5O10P2 [cytosol] + H+ [cytosol] + 1,2-dioctadecanoyl-sn-glycerol 3-phosphate [periplasm] + Phosphate [cytosol]. Phosphatidate transport via ABC system (n-C18:0, periplasm), no gene assigned.
- H+ [periplasm] + Phenylacetaldehyde [periplasm] ⇌ H+ [cytosol] + Phenylacetaldehyde [cytosol]. Phenylacetaldehyde reversible transport via proton symport (periplasm), no gene assigned.
- ATP C10H12N5O13P3 [cytosol] + H2O [cytosol] + Phosphatidylethanolamine (ditetradecanoyl, n-C14:0) [cytosol] → ADP C10H12N5O10P2 [cytosol] + H+ [cytosol] + Phosphatidylethanolamine (ditetradecanoyl, n-C14:0) [periplasm] + Phosphate [cytosol]. Phosphatidylethanolamine transport via ABC system (n-C14:0, periplasm), no gene assigned.
- ATP C10H12N5O13P3 [cytosol] + H2O [cytosol] + Phosphatidylethanolamine (ditetradec-7-enoyl, n-C14:1) [cytosol] → ADP C10H12N5O10P2 [cytosol] + H+ [cytosol] + Phosphate [cytosol] + Phosphatidylethanolamine (ditetradec-7-enoyl, n-C14:1) [periplasm]. Phosphatidylethanolamine transport via ABC system (n-C14:1, periplasm), no gene assigned.
- ATP C10H12N5O13P3 [cytosol] + H2O [cytosol] + Phosphatidylethanolamine (dihexadecanoyl, n-C16:0) [cytosol] → ADP C10H12N5O10P2 [cytosol] + H+ [cytosol] + Phosphate [cytosol] + Phosphatidylethanolamine (dihexadecanoyl, n-C16:0) [periplasm]. Phosphatidylethanolamine transport via ABC system (n-C16:0, periplasm), no gene assigned.
- ATP C10H12N5O13P3 [cytosol] + H2O [cytosol] + Phosphatidylethanolamine (dihexadec-9enoyl, n-C16:1) [cytosol] → ADP C10H12N5O10P2 [cytosol] + H+ [cytosol] + Phosphatidylethanolamine (dihexadec-9enoyl, n-C16:1) [periplasm] + Phosphate [cytosol]. Phosphatidylethanolamine transport via ABC system (n-C16:1, periplasm), no gene assigned.
- ATP C10H12N5O13P3 [cytosol] + H2O [cytosol] + Phosphatidylethanolamine (dioctadecanoyl, n-C18:0) [cytosol] → Phosphatidylethanolamine (dioctadecanoyl, n-C18:0) [periplasm] + ADP C10H12N5O10P2 [cytosol] + H+ [cytosol] + Phosphate [cytosol]. Phosphatidylethanolamine transport via ABC system (n-C18:0, periplasm), no gene assigned.
- ATP C10H12N5O13P3 [cytosol] + H2O [cytosol] + Phosphatidylglycerol (ditetradec-7-enoyl, n-C14:1) [cytosol] → ADP C10H12N5O10P2 [cytosol] + Phosphatidylglycerol (ditetradec-7-enoyl, n-C14:1) [periplasm] + H+ [cytosol] + Phosphate [cytosol]. Phosphatidylglycerol transport via ABC system (n-C14:1, periplasm), no gene assigned.
- ATP C10H12N5O13P3 [cytosol] + H2O [cytosol] + Phosphatidylglycerol (dioctadecanoyl, n-C18:0) [cytosol] → ADP C10H12N5O10P2 [cytosol] + H+ [cytosol] + Phosphatidylglycerol (dioctadecanoyl, n-C18:0) [periplasm] + Phosphate [cytosol]. Phosphatidylglycerol transport via ABC system (n-C18:0, periplasm), no gene assigned.
- ATP C10H12N5O13P3 [cytosol] + H2O [cytosol] + Phosphatidylglycerophosphate (didodecanoyl, n-C12:0) [cytosol] → Phosphatidylglycerophosphate (didodecanoyl, n-C12:0) [periplasm] + ADP C10H12N5O10P2 [cytosol] + H+ [cytosol] + Phosphate [cytosol]. Phosphatidylglycerophosphate transport via ABC system (n-C12:0, periplasm), no gene assigned.
- ATP C10H12N5O13P3 [cytosol] + H2O [cytosol] + Phosphatidylglycerophosphate (ditetradecanoyl, n-C14:0) [cytosol] → ADP C10H12N5O10P2 [cytosol] + H+ [cytosol] + Phosphatidylglycerophosphate (ditetradecanoyl, n-C14:0) [periplasm] + Phosphate [cytosol]. Phosphatidylglycerophosphate transport via ABC system (n-C14:0, periplasm), no gene assigned.
- ATP C10H12N5O13P3 [cytosol] + H2O [cytosol] + Phosphatidylglycerophosphate (ditetradec-7-enoyl, n-C14:1) [cytosol] → Phosphatidylglycerophosphate (ditetradec-7-enoyl, n-C14:1) [periplasm] + ADP C10H12N5O10P2 [cytosol] + H+ [cytosol] + Phosphate [cytosol]. Phosphatidylglycerophosphate transport via ABC system (n-C14:1, periplasm), no gene assigned.
- ATP C10H12N5O13P3 [cytosol] + H2O [cytosol] + Phosphatidylglycerophosphate (dioctadecanoyl, n-C18:0) [cytosol] → ADP C10H12N5O10P2 [cytosol] + Phosphatidylglycerophosphate (dioctadecanoyl, n-C18:0) [periplasm] + H+ [cytosol] + Phosphate [cytosol]. Phosphatidylglycerophosphate transport via ABC system (n-C18:0, periplasm), no gene assigned.
- ATP C10H12N5O13P3 [cytosol] + H2O [cytosol] + Phosphatidylglycerophosphate (dioctadec-11-enoyl, n-C18:1) [cytosol] → ADP C10H12N5O10P2 [cytosol] + H+ [cytosol] + Phosphatidylglycerophosphate (dioctadec-11-enoyl, n-C18:1) [periplasm] + Phosphate [cytosol]. Phosphatidylglycerophosphate transport via ABC system (n-C18:1, periplasm), no gene assigned.
- ATP C10H12N5O13P3 [cytosol] + H2O [cytosol] + Protoheme C34H30FeN4O4 [cytosol] → ADP C10H12N5O10P2 [cytosol] + H+ [cytosol] + Protoheme C34H30FeN4O4 [periplasm] + Phosphate [cytosol]. Protoheme transport via ABC system (periplasm) (EC 3.6.3.41), no gene assigned.
- H+ [periplasm] + phe-L [periplasm] ⇌ H+ [cytosol] + phe-L [cytosol]. L-phenylalanine reversible transport via proton symport (periplasm), no gene assigned.
- Sodium [periplasm] + (R)-Pantothenate [periplasm] → Sodium [cytosol] + (R)-Pantothenate [cytosol]. Pantothenate sodium symporter (periplasm), no gene assigned.
- Sodium [periplasm] + Propionate (n-C3:0) [periplasm] → Sodium [cytosol] + Propionate (n-C3:0) [cytosol]. Na+/Propionate symporter (periplasm), no gene assigned.
- ATP C10H12N5O13P3 [cytosol] + H2O [cytosol] + L-Prolinylglycine [periplasm] → ADP C10H12N5O10P2 [cytosol] + H+ [cytosol] + Phosphate [cytosol] + L-Prolinylglycine [cytosol]. L-Prolinylglycine (Pro-Gly) transport via ABC system (periplasm), no gene assigned.
- ATP C10H12N5O13P3 [cytosol] + H2O [cytosol] + pro-L [periplasm] → ADP C10H12N5O10P2 [cytosol] + pro-L [cytosol] + H+ [cytosol] + Phosphate [cytosol]. L-proline transport via ABC system (periplasm), no gene assigned.
- H+ [periplasm] + pro-L [periplasm] ⇌ pro-L [cytosol] + H+ [cytosol]. L-proline reversible transport via proton symport (periplasm), no gene assigned.
- Sodium [periplasm] + pro-L [periplasm] → pro-L [cytosol] + Sodium [cytosol]. Na+/Proline-L symporter (periplasm), no gene assigned.
- H+ [periplasm] + Psicoselysine [periplasm] → Psicoselysine [cytosol] + H+ [cytosol]. Psicoselysine transport via proton symport (periplasm), no gene assigned.
- ATP C10H12N5O13P3 [cytosol] + H2O [cytosol] + Putrescine [periplasm] → Putrescine [cytosol] + ADP C10H12N5O10P2 [cytosol] + H+ [cytosol] + Phosphate [cytosol]. Putrescine transport via ABC system (periplasm) (EC 3.6.3.31), no gene assigned.
- H+ [periplasm] + Putrescine [periplasm] → Putrescine [cytosol] + H+ [cytosol]. Putrescine transport in via proton symport, no gene assigned.
- Pyridoxine [periplasm] → Pyridoxine [cytosol]. Pyridoxine import, no gene assigned.
- Quinate [periplasm] ⇌ Quinate [cytosol]. Quinate transport (periplasm), no gene assigned.
- ATP C10H12N5O13P3 [cytosol] + H2O [cytosol] + rib-D [periplasm] → ADP C10H12N5O10P2 [cytosol] + H+ [cytosol] + rib-D [cytosol] + Phosphate [cytosol]. D-ribose transport via ABC system (periplasm) (EC 3.6.3.17), no gene assigned.
- H+ [periplasm] + L-Rhamnose [periplasm] → H+ [cytosol] + L-Rhamnose [cytosol]. L-rhamnose transport via proton symport (periplasm), no gene assigned.
- Phosphoenolpyruvate [cytosol] + sbt-D [periplasm] → D-Sorbitol 6-phosphate [cytosol] + Pyruvate [cytosol]. D-sorbitol transport via PEP:Pyr PTS (periplasm), no gene assigned.
- H+ [periplasm] + ser-L [periplasm] ⇌ H+ [cytosol] + ser-L [cytosol]. L-serine reversible transport via proton symport (periplasm), no gene assigned.
- Sodium [periplasm] + ser-L [periplasm] → Sodium [cytosol] + ser-L [cytosol]. L-serine via sodium symport (periplasm), no gene assigned.
- H+ [periplasm] + Shikimate [periplasm] → Shikimate [cytosol] + H+ [cytosol]. Shikimate transport in via proton symport (periplasm), no gene assigned.
- Spermidine [cytosol] + H+ [periplasm] → Spermidine [periplasm] + H+ [cytosol]. Spermidine transport out via proton antiport (periplasm), no gene assigned.
- Phosphoenolpyruvate [cytosol] + Sucrose C12H22O11 [periplasm] → Pyruvate [cytosol] + Sucrose 6-phosphate [cytosol]. Sucrose transport via PEP:Pyr  (periplasm), no gene assigned.
- ATP C10H12N5O13P3 [cytosol] + H2O [cytosol] + Sulfoacetate [periplasm] → ADP C10H12N5O10P2 [cytosol] + H+ [cytosol] + Phosphate [cytosol] + Sulfoacetate [cytosol]. Sulfoacetate transport via ABC system (periplasm), no gene assigned.
- ATP C10H12N5O13P3 [cytosol] + H2O [cytosol] + Taurine C2H7NO3S [periplasm] → ADP C10H12N5O10P2 [cytosol] + H+ [cytosol] + Taurine C2H7NO3S [cytosol] + Phosphate [cytosol]. Taurine transport via ABC system (periplasm) (EC 3.6.3.36), no gene assigned.
- Fused thiol:disulfide interchange protein (reduced) [cytosol] + Protein disulfide isomerase II (oxidized) [periplasm] → Protein disulfide isomerase II (reduced) [periplasm] + Fused thiol:disulfide interchange protein (oxidized) [cytosol]. Thiol:disulfide reductase (DsbC), no gene assigned.
- Fused thiol:disulfide interchange protein (reduced) [cytosol] + Periplasmic disulfide isomerase/thiol-disulphide oxidase (oxidized) [periplasm] → Fused thiol:disulfide interchange protein (oxidized) [cytosol] + Periplasmic disulfide isomerase/thiol-disulphide oxidase (reduced) [periplasm]. Thiol:disulfide reductase (DsbG), no gene assigned.
- ATP C10H12N5O13P3 [cytosol] + H2O [cytosol] + Thiamin [periplasm] → ADP C10H12N5O10P2 [cytosol] + H+ [cytosol] + Thiamin [cytosol] + Phosphate [cytosol]. Thiamine transport via ABC system (periplasm), no gene assigned.
- ATP C10H12N5O13P3 [cytosol] + H2O [cytosol] + thr-L [periplasm] → ADP C10H12N5O10P2 [cytosol] + thr-L [cytosol] + H+ [cytosol] + Phosphate [cytosol]. L-threonine transport via ABC system (periplasm), no gene assigned.
- Sodium [periplasm] + thr-L [periplasm] → thr-L [cytosol] + Sodium [cytosol]. L-threonine  via sodium symport (periplasm), no gene assigned.
- Thymine C5H6N2O2 [cytosol] + H+ [periplasm] → Thymine C5H6N2O2 [periplasm] + H+ [cytosol]. Thymine transport out via proton antiport (periplasm), no gene assigned.
- Phosphoenolpyruvate [cytosol] + Trehalose [periplasm] → Alpha,alpha'-Trehalose 6-phosphate [cytosol] + Pyruvate [cytosol]. Trehalose transport via PEP:Pyr PTS (periplasm) (EC 2.7.1.69), no gene assigned.
- H+ [periplasm] + trp-L [periplasm] ⇌ trp-L [cytosol] + H+ [cytosol]. L-tryptophan reversible transport via proton symport (periplasm), no gene assigned.
- H+ [periplasm] + tyr-L [periplasm] ⇌ tyr-L [cytosol] + H+ [cytosol]. L-tyrosine reversible transport via proton symport (periplasm), no gene assigned.
- Urea CH4N2O [periplasm] ⇌ Urea CH4N2O [cytosol]. Urea transport via facilitate diffusion (periplasm), no gene assigned.
- H+ [periplasm] + val-L [periplasm] ⇌ H+ [cytosol] + val-L [cytosol]. L-valine reversible transport via proton symport (periplasm), no gene assigned.
- H+ [periplasm] + Xanthine [periplasm] → H+ [cytosol] + Xanthine [cytosol]. Xanthine transport in via proton symport (periplasm), no gene assigned.
- Xanthine [periplasm] ⇌ Xanthine [cytosol]. Xanthine reversible transport (periplasm), no gene assigned.
- H+ [periplasm] + Xanthosine [periplasm] ⇌ H+ [cytosol] + Xanthosine [cytosol]. Xanthosine transport via proton symport (periplasm), no gene assigned.
- ATP C10H12N5O13P3 [cytosol] + H2O [cytosol] + xyl-D [periplasm] → ADP C10H12N5O10P2 [cytosol] + H+ [cytosol] + xyl-D [cytosol] + Phosphate [cytosol]. D-xylose transport via ABC system (periplasm), no gene assigned.
- ATP C10H12N5O13P3 [cytosol] + H2O [cytosol] + crn-D [periplasm] → ADP C10H12N5O10P2 [cytosol] + H+ [cytosol] + crn-D [cytosol] + Phosphate [cytosol]. D-carnitine transport via ABC system (periplasm), no gene assigned.
- crn-D [cytosol] + L-Carnitine [periplasm] → crn-D [periplasm] + L-Carnitine [cytosol]. L-carnitine/D-carnitine antiporter (periplasm), no gene assigned.
- ATP C10H12N5O13P3 [cytosol] + cys-L [cytosol] + H2O [cytosol] → ADP C10H12N5O10P2 [cytosol] + cys-L [periplasm] + H+ [cytosol] + Phosphate [cytosol]. L-cysteine export via ABC system (cytoplasm to periplasm) (EC 3.6.3.21), no gene assigned.
- ATP C10H12N5O13P3 [cytosol] + H2O [cytosol] + cys-L [periplasm] → ADP C10H12N5O10P2 [cytosol] + H+ [cytosol] + cys-L [cytosol] + Phosphate [cytosol]. L-cysteine uptake via ABC system (periplasm) (EC 3.6.3.21), no gene assigned.
- ATP C10H12N5O13P3 [cytosol] + Reduced glutathione [cytosol] + H2O [cytosol] → ADP C10H12N5O10P2 [cytosol] + H+ [cytosol] + Phosphate [cytosol] + Reduced glutathione [periplasm]. Glutathione export via ABC system (cytoplasm to periplasm), no gene assigned.
- ATP C10H12N5O13P3 [cytosol] + H2O [cytosol] + Reduced glutathione [periplasm] → Reduced glutathione [cytosol] + ADP C10H12N5O10P2 [cytosol] + H+ [cytosol] + Phosphate [cytosol]. Reduced glutathione via ABC system (periplasm), no gene assigned.
- H+ [cytosol] + Indole [cytosol] → Indole [periplasm] + H+ [periplasm]. Indole transport via proton symport, irreversible (periplasm), no gene assigned.
- H+ [periplasm] + Indole [periplasm] ⇌ Indole [cytosol] + H+ [cytosol]. Indole transport via proton symport, reversible (periplasm), no gene assigned.

Subsystem: Transport, Inner Membrane